One subsystem of blankName (saracardoso/Metabolic_Models), a genome-scale metabolic model of Homo sapiens: 4034 reactions and 586 genes (part 17 of 21).

3177. Transport of Succinyl Carnitine
   Succinyl Carnitine [extracellular] -> Succinyl Carnitine [cytosol] Closed in the default model.

3178. Transport of Tiglyl Carnitine
   Tiglyl Carnitine [extracellular] <-> Tiglyl Carnitine [cytosol]

3179. Transport of Glutaryl Carnitine
   Glutaryl Carnitine [extracellular] <-> Glutaryl Carnitine [cytosol]

3180. Transport of Adipoyl Carnitine
   Adipoyl Carnitine [extracellular] -> Adipoyl Carnitine [cytosol] Closed in the default model.

3181. Transport of Octenoyl Carnitine
   Octenoyl Carnitine [extracellular] -> Octenoyl Carnitine [cytosol] Closed in the default model.

3182. Transport of Octanoyl Carnitine
   L-octanoylcarnitine [extracellular] <-> L-octanoylcarnitine [cytosol]

3183. Transport of Suberyl Carnitine
   Suberyl Carnitine [extracellular] -> Suberyl Carnitine [cytosol] Closed in the default model.

3184. Transport of Lauroyl Carnitine
   Lauroyl Carnitine [extracellular] -> Lauroyl Carnitine [cytosol] Closed in the default model.

3185. Transport of Dodecenoyl Carnitine
   Dodecenoyl Carnitine [extracellular] -> Dodecenoyl Carnitine [cytosol] Closed in the default model.

3186. Transport of Decadienoyl Carnitine
   Decadienoyl Carnitine [extracellular] -> Decadienoyl Carnitine [cytosol] Closed in the default model.

3187. Transport of Isovaleryl Carnitine
   Isovaleryl Carnitine [extracellular] <-> Isovaleryl Carnitine [cytosol]

3188. Transport of Tetradecadienoyl Carnitine
   Tetradecadienoyl Carnitine [extracellular] -> Tetradecadienoyl Carnitine [cytosol] Closed in the default model.

3189. Transport of Tetradecenoyl Carnitine
   Tetradecenoyl Carnitine [extracellular] -> Tetradecenoyl Carnitine [cytosol] Closed in the default model.

3190. Intracellular Transport for Benzoyl-Glycine
   hippurate [mitochondria] -> hippurate [cytosol] Closed in the default model.

3191. Transport of Hippurate (Benzoylglycine), Extracellular
   hippurate [cytosol] <-> hippurate [extracellular]

3192. Transport of Phenylacetylglycine, Mitochondrial
   phenylacetylglycine [mitochondria] -> phenylacetylglycine [cytosol] Closed in the default model.

3193. Transport of phenylacetylglycine
   phenylacetylglycine [cytosol] -> phenylacetylglycine [extracellular]
   Evidence: PMID 19072164 Closed in the default model.

3194. Transport of Hexanoate (N-C6:0), Mitochondrial
   Hexanoate (N-C6:0) [mitochondria] -> Hexanoate (N-C6:0) [cytosol] Closed in the default model.

3195. Transport of Hexanoate (N-C6:0), Extracellular
   Hexanoate (N-C6:0) [cytosol] -> Hexanoate (N-C6:0) [extracellular] Closed in the default model.

3196. Transport of Hexanoate (N-C6:0), Peroxisome
   Hexanoate (N-C6:0) [peroxisome] -> Hexanoate (N-C6:0) [cytosol] Closed in the default model.

3197. Intracellular Transport of Pacald
   phenylacetaldehyde [cytosol] -> phenylacetaldehyde [mitochondria] Closed in the default model.

3198. Transport of Homocystine
   L-Homocystine [cytosol] <-> L-Homocystine [extracellular]

3199. 3-Methoxytyramine Secretion via Secretory Vesicle (ATP Driven)
   3 3-methoxytyramine [cytosol] + 2 ATP [cytosol] + 2 H2O [cytosol] -> 2 ADP [cytosol] + 2 H+ [cytosol] + 2 Pi [cytosol] + 3 3-methoxytyramine [extracellular]
   Evidence: PMID 21749716

3200. Homocysteine Transport, Extracellular
   homocysteine [extracellular] <-> homocysteine [cytosol]
   Evidence: PMID 21749716

3201. Proton Diffusion
   H+ [extracellular] -> H+ [cytosol]
   Evidence: PMID 21749716 Closed in the default model.

3202. Thiamine Monophosphate Transport (Passive - Red Blood Cell)
   thiamin-P [extracellular] -> thiamin-P [cytosol]
   Evidence: PMID 21749716 Closed in the default model.

3203. Core4 (Mucin O-Glycan) Export
   core 4 [Golgi apparatus] -> core 4 [extracellular]
   Evidence: PMID 25901891 Closed in the default model.

3204. Core5 (Mucin O-Glycan) Export
   core 5 [Golgi apparatus] -> core 5 [extracellular]
   Evidence: PMID 25901891 Closed in the default model.

3205. Core7 (Mucin O-Glycan) Export
   core 7 [Golgi apparatus] -> core 7 [extracellular]
   Evidence: PMID 25901891 Closed in the default model.

3206. Core8 (Mucin O-Glycan) Export
   core 8 [Golgi apparatus] -> core 8 [extracellular]
   Evidence: PMID 25901891 Closed in the default model.

3207. Dst_Antigen (Mucin O-Glycan) Export
   disialyl-T antigen [Golgi apparatus] -> disialyl-T antigen [extracellular]
   Evidence: PMID 25901891 Closed in the default model.

3208. De-Fuc Form of Pa6 (W/O Peptide Linkage) Transport, Lysosome to Extracellular
   de-Fuc form of PA6 (wo peptide linkage) [extracellular] <-> de-Fuc form of PA6 (wo peptide linkage) [cytosol]
   Evidence: PMID 25901891

3209. Stn_Antigen (Mucin O-Glycan) Export
   sialyl-Tn antigen [Golgi apparatus] -> sialyl-Tn antigen [extracellular]
   Evidence: PMID 25901891

3210. Transport of F1Alpha, Lysosomal, EC 6.2.1.2
   F1alpha [extracellular] <-> F1alpha [lysosome]

3211. Transport of F1Alpha, Golgi Apparatus
   F1alpha [extracellular] <-> F1alpha [Golgi apparatus]

3212. MAR08259
   F1alpha [Golgi apparatus] -> F1alpha [lysosome] Closed in the default model.

3213. Transport of gncore  1, Golgi Apparatus
   glcnac-alpha-1,4-core 1 [Golgi apparatus] <-> glcnac-alpha-1,4-core 1 [cytosol]

3214. Extracellular Transport of gncore  1
   glcnac-alpha-1,4-core 1 [cytosol] <-> glcnac-alpha-1,4-core 1 [extracellular]

3215. Transport of 3-(4-Hydroxyphenyl)Lactate, Mitochondrial
   4-hydroxyphenyllactate [cytosol] + H+ [cytosol] <-> H+ [mitochondria] + 4-hydroxyphenyllactate [mitochondria]

3216. Transport of 3-Hydroxy-Isobutyrate, Mitochondrial
   3-hydroxyisobutyrate [mitochondria] -> 3-hydroxyisobutyrate [cytosol]

3217. Transport of 3-Hydroxy-2-Methylpropanoate, Diffusion, EC 3.1.1.4
   3-hydroxyisobutyrate [cytosol] <-> 3-hydroxyisobutyrate [extracellular]

3218. Transport of 3-Hydroxypropionate, Mitochondrial
   hydracrylate [cytosol] <-> hydracrylate [mitochondria]

3219. Transport of N-Acetyl-L-Glutamate, Mitochondrial, EC 6.2.1.2
   N-acetyl-L-glutamate [cytosol] -> N-acetyl-L-glutamate [mitochondria] Closed in the default model.

3220. Transport of L-Homoserine, Mitochondrial
   homoserine [mitochondria] -> homoserine [cytosol] Closed in the default model.

3221. Transport of Phosphatidyl Glycerol Phosphate, Mitochondrial, EC 6.2.1.2
   PGP-CL pool [mitochondria] <-> PGP-CL pool [cytosol]

3222. Transport of O-Methylhippurate, Extracellular
   O-methylhippurate [cytosol] <-> O-methylhippurate [extracellular]
   Evidence: PMID 4436409

3223. Transport of Prostaglandin E2, Endoplasmatic Reticulum, EC 6.2.1.2
   prostaglandin E2 [endoplasmic reticulum] -> prostaglandin E2 [cytosol] Closed in the default model.

3224. Transport of Prostaglandin E2, Mitochondrial
   prostaglandin E2 [mitochondria] -> prostaglandin E2 [cytosol] Closed in the default model.

3225. Transport of 5Alpha-Cholest-7-En-3Beta-Ol, Endoplasmatic Reticulum
   lathosterol [cytosol] <-> lathosterol [endoplasmic reticulum]

3226. Transport of Phosphatidylglycerol, Endoplasmatic Reticulum
   PG-CL pool [mitochondria] -> PG-CL pool [cytosol] Closed in the default model.

3227. Phosphatidylglycerol Transport, EC 3.1.3.18
   PG-CL pool [extracellular] <-> PG-CL pool [cytosol]
   Evidence: PMID 2164460, 6290284

3228. Phosphatidylglycerol Transport by ABCa3
   ATP [cytosol] + H2O [cytosol] + PG-CL pool [cytosol] -> ADP [cytosol] + H+ [cytosol] + Pi [cytosol] + PG-CL pool [extracellular]
   Genes: ABCA3 Closed in the default model.

3229. Transport of Phosphorylase-Limit Dextrin
   glycogenin G4G4 [cytosol] -> glycogenin G4G4 [extracellular] Closed in the default model.

3230. Transport of 3Alpha, 7Alpha-Dihydroxy-5Beta-Cholestanate, Active Transport
   3alpha,7alpha-dihydroxy-5beta-cholestanate [cytosol] + ATP [cytosol] + H2O [cytosol] -> ADP [cytosol] + H+ [cytosol] + Pi [cytosol] + 3alpha,7alpha-dihydroxy-5beta-cholestanate [extracellular]
   Genes: ABCB11 or ABCC3 or ABCC11
   Evidence: PMID 19498215

3231. Transport of 3Alpha, 7Alpha-Dihydroxy-5Beta-Cholestanate, Sodium Symport
   3alpha,7alpha-dihydroxy-5beta-cholestanate [cytosol] + Na+ [cytosol] <-> Na+ [extracellular] + 3alpha,7alpha-dihydroxy-5beta-cholestanate [extracellular]
   Genes: SLC10A1
   Evidence: PMID 19498215

3232. Transport of 3Alpha, 7Alpha, 12Alpha-Trihydroxy-5Beta-Cholestanoate, Active Transport
   3alpha,7alpha,12alpha-trihydroxy-5beta-cholestanate [cytosol] + ATP [cytosol] + H2O [cytosol] -> ADP [cytosol] + H+ [cytosol] + Pi [cytosol] + 3alpha,7alpha,12alpha-trihydroxy-5beta-cholestanate [extracellular]
   Genes: ABCB11 or ABCC3 or ABCC11
   Evidence: PMID 19498215

3233. Transport of 3Alpha, 7Alpha, 12Alpha-Trihydroxy-5Beta-Cholestanoate, Sodium Symport
   3alpha,7alpha,12alpha-trihydroxy-5beta-cholestanate [cytosol] + Na+ [cytosol] <-> Na+ [extracellular] + 3alpha,7alpha,12alpha-trihydroxy-5beta-cholestanate [extracellular]
   Genes: SLC10A1
   Evidence: PMID 19498215

3234. Transport of 5Beta-Cholestane-3Alpha, 7Alpha, 26-Triol, Active Transport
   5beta-cholestane-3alpha,7alpha,26-triol [cytosol] + ATP [cytosol] + H2O [cytosol] -> ADP [cytosol] + H+ [cytosol] + Pi [cytosol] + 5beta-cholestane-3alpha,7alpha,26-triol [extracellular]
   Genes: ABCB11 or ABCC3 or ABCC11
   Evidence: PMID 19498215

3235. Transport of 5Beta-Cholestane-3Alpha, 7Alpha, 26-Triol, Sodium Symport
   5beta-cholestane-3alpha,7alpha,26-triol [cytosol] + Na+ [cytosol] <-> Na+ [extracellular] + 5beta-cholestane-3alpha,7alpha,26-triol [extracellular]
   Genes: SLC10A1
   Evidence: PMID 19498215

3236. Transport of 7-Ketolithocholate, Active Transport
   ATP [cytosol] + H2O [cytosol] + 7-Ketolithocholate [cytosol] -> ADP [cytosol] + H+ [cytosol] + Pi [cytosol] + 7-Ketolithocholate [extracellular]
   Genes: ABCB11 or ABCC3 or ABCC11
   Evidence: PMID 19498215

3237. Transport of 7-Ketolithocholate, Sodium Symport
   Na+ [cytosol] + 7-Ketolithocholate [cytosol] <-> Na+ [extracellular] + 7-Ketolithocholate [extracellular]
   Genes: SLC10A1
   Evidence: PMID 19498215

3238. Transport of Glycylleucine by the Apical Pept1 Amino Acid Transporters
   H+ [extracellular] + Glycylleucine [extracellular] -> H+ [cytosol] + Glycylleucine [cytosol]
   Genes: SLC15A1
   Evidence: PMID 7858848, 14965252, 14977407, 10330047 Closed in the default model.

3239. Hydrolysis of Glycylleucine
   H2O + Glycylleucine -> glycine + leucine  (cytosol)
   Genes: DPEP1 or CNDP2
   Evidence: PMID 4074331, 964683 Closed in the default model.

3240. Transport of Phenylpyruvate via Proton Symport
   H+ [extracellular] + phenylpyruvate [extracellular] <-> H+ [cytosol] + phenylpyruvate [cytosol]
   Genes: SLC16A7 or SLC16A3 or SLC16A1
   Evidence: PMID 4418160

3241. Transport of Phenylpyruvate via Proton Symport, Mitochondrial
   H+ [mitochondria] + phenylpyruvate [mitochondria] <-> H+ [cytosol] + phenylpyruvate [cytosol]
   Genes: MPC1 and MPC2
   Evidence: PMID 22883228, 25748677

3242. Transport 3-Methoxy-4-Hydroxymandelate, Extracellular
   vanillylmandelate [cytosol] -> vanillylmandelate [extracellular]
   Evidence: PMID 15317907

3243. Transport of Glyoxylate, Extracellular
   glyoxalate [cytosol] -> glyoxalate [extracellular]
   Evidence: PMID 17055076, 23966945

3244. 2-Methylbutyrylglycine Transport, Mitochondrial
   2-methylbutyrylglycine [mitochondria] -> 2-methylbutyrylglycine [cytosol]

3245. 3-Methyl-Crotonyl-Glycine Transport, Mitochondrial
   3-methylcrotonoylglycine [mitochondria] -> 3-methylcrotonoylglycine [cytosol] Closed in the default model.

3246. Isovalerylglycine Transport, Mitochondrial
   isovalerylglycine [mitochondria] -> isovalerylglycine [cytosol]

3247. Transport of N-Acetyl-Tyrosine into Cytosol
   N-Acetyl-Tyrosine [mitochondria] -> N-Acetyl-Tyrosine [cytosol]
   Evidence: PMID 7705801, 2507878, 11005799 Closed in the default model.

3248. Secretion of N-Acetyl-Tyrosine
   N-Acetyl-Tyrosine [cytosol] -> N-Acetyl-Tyrosine [extracellular]
   Evidence: PMID 7705801, 2507878, 11005799 Closed in the default model.

3249. Transport of Succinylacetone
   Succinylacetone [cytosol] -> Succinylacetone [extracellular]

3250. Transport of Acetyl-Vanilalanine
   N-Acetylvanilalanine [mitochondria] -> N-Acetylvanilalanine [cytosol] Closed in the default model.

3251. Secretion of Acetyl-Vanilalanine
   N-Acetylvanilalanine [cytosol] -> N-Acetylvanilalanine [extracellular] Closed in the default model.

3252. Secretion of Vanil-Lactate
   Vanil-Lactate [cytosol] -> Vanil-Lactate [extracellular] Closed in the default model.

3253. Transport of 2-Hydroxy-3-Methyl-Valerate
   2-Hydroxy-3-Methyl-Valerate [cytosol] -> 2-Hydroxy-3-Methyl-Valerate [extracellular] Closed in the default model.

3254. Transport of 2-Hydroxy-Isovalerate
   2-Hydroxy-Isovalerate [cytosol] <-> 2-Hydroxy-Isovalerate [extracellular]

3255. Transport of 2-Methyl-3-Hydroxy-Butyrate, Mitochondrial
   2-Methyl-3-Hydroxy-Butyrate [mitochondria] -> 2-Methyl-3-Hydroxy-Butyrate [cytosol] Closed in the default model.

3256. Transport of 2-Methyl-3-Hydroxy-Butyrate, Extracellular
   2-Methyl-3-Hydroxy-Butyrate [cytosol] -> 2-Methyl-3-Hydroxy-Butyrate [extracellular] Closed in the default model.

3257. Transport of 2-Methyl-3-Oxo-Valerate, Mitochondrial
   2-Methyl-3-Oxo-Valerate [mitochondria] -> 2-Methyl-3-Oxo-Valerate [cytosol]

3258. Transport of 2-Methyl-3-Hydroxy-Valerate
   2-Methyl-3-Hydroxy-Valerate [cytosol] -> 2-Methyl-3-Hydroxy-Valerate [extracellular]

3259. Transport of 3-Hydroxy-3-Methyl-Glutarate
   3-Hydroxy-3-Methyl-Glutarate [cytosol] -> 3-Hydroxy-3-Methyl-Glutarate [extracellular]

3260. Transport of 3-Methyl-Glutaconate, Mitochondrial
   3-Methyl-Glutaconate [mitochondria] -> 3-Methyl-Glutaconate [cytosol]

3261. Transport of 3-Methyl-Glutaconate, Extracellular
   3-Methyl-Glutaconate [cytosol] -> 3-Methyl-Glutaconate [extracellular]

3262. Transport of 3-Methyl-Glutarate
   3-Methyl-Glutarate [cytosol] -> 3-Methyl-Glutarate [extracellular] Closed in the default model.

3263. Transport of Propionyl-Glycine, Mitochondrial
   Propionyl-Glycine [mitochondria] -> Propionyl-Glycine [cytosol] Closed in the default model.

3264. Transport of Propionyl-Glycine, Extracellular
   Propionyl-Glycine [cytosol] -> Propionyl-Glycine [extracellular] Closed in the default model.

3265. Transport of Mevalonate-Lactone
   Mevalonate-Lactone [cytosol] -> Mevalonate-Lactone [extracellular]
   Evidence: PMID 11522061 Closed in the default model.

3266. Transport of Tiglylglycine, Mitochondrial
   Tiglyl Glycine [mitochondria] -> Tiglyl Glycine [cytosol] Closed in the default model.

3267. Transport of Tiglylglycine, Extracellular
   Tiglyl Glycine [cytosol] -> Tiglyl Glycine [extracellular] Closed in the default model.

3268. Transport of 3-Hydroxy-Glutarate, Mitochondrial
   3-Hydroxy-Glutarate [mitochondria] -> 3-Hydroxy-Glutarate [cytosol]
   Evidence: PMID 16573641, 18348873, 16111821

3269. Transport of 3-Hydroxy-Glutarate, Extracellular
   3-Hydroxy-Glutarate [cytosol] -> 3-Hydroxy-Glutarate [extracellular]
   Evidence: PMID 16573641, 18348873, 16111821 Closed in the default model.

3270. Transport of Glutaconate, Mitochondrial
   Glutaconate [mitochondria] -> Glutaconate [cytosol]
   Evidence: PMID 15922108 Closed in the default model.

3271. Transport of Glutaconate, Extracellular
   Glutaconate [cytosol] -> Glutaconate [extracellular]
   Evidence: PMID 15922108 Closed in the default model.

3272. Transport of 3-Hydroxy-Isovalerate, Mitochondrial
   3-Hydroxyisovaleric Acid [mitochondria] -> 3-Hydroxyisovaleric Acid [cytosol]
   Evidence: PMID 4684367, 7116632 Closed in the default model.

3273. Transport of 3-Hydroxy-Isovalerate, Extracellular
   3-Hydroxyisovaleric Acid [cytosol] -> 3-Hydroxyisovaleric Acid [extracellular]
   Evidence: PMID 4684367, 7116632 Closed in the default model.

3274. Transport of 3-Hydroxy-Adipate, Peroxisomal
   3-Hydroxy-Adipate [peroxisome] -> 3-Hydroxy-Adipate [cytosol]
   Evidence: PMID 2739576 Closed in the default model.

3275. Transport of 3-Hydroxy-Adipate, Extracellular
   3-Hydroxy-Adipate [cytosol] -> 3-Hydroxy-Adipate [extracellular]
   Evidence: PMID 2739576 Closed in the default model.

3276. Transportof 3-Hydroxy-Sebacic Acid, Peroxisomal
   3-Hydroxy-Sebacic Acid [peroxisome] -> 3-Hydroxy-Sebacic Acid [cytosol]
   Evidence: PMID 8295400, 14708889, 1444166 Closed in the default model.

3277. Transport of 3-Hydroxy-Sebacic Acid, Extracellular, EC 2.3.1.1
   3-Hydroxy-Sebacic Acid [cytosol] -> 3-Hydroxy-Sebacic Acid [extracellular]
   Evidence: PMID 8295400, 14708889, 1444166 Closed in the default model.

3278. Transport of 3-Hydoxy-Suberic Acid, Peroxisomal
   3-Hydoxy-Suberic Acid [peroxisome] -> 3-Hydoxy-Suberic Acid [cytosol]
   Evidence: PMID 2001377 Closed in the default model.

3279. Transport of 3-Hydoxy-Suberic Acid, Extracellular
   3-Hydoxy-Suberic Acid [cytosol] -> 3-Hydoxy-Suberic Acid [extracellular]
   Evidence: PMID 2001377 Closed in the default model.

3280. Transport of 5-Hydroxy-Hexanoate, Extracellular, EC 2.6.1.2
   5-Hydroxyhexanoic Acid [cytosol] -> 5-Hydroxyhexanoic Acid [extracellular]
   Evidence: PMID 8371066 Closed in the default model.

3281. Transport of 7-Hydroxy-Octanoate, Extracellular
   7-Hydroxy-Octanoate [cytosol] -> 7-Hydroxy-Octanoate [extracellular]
   Evidence: PMID 8799296, 2094705 Closed in the default model.

3282. Transport of Ethylmalonic Acid
   Ethylmalonic Acid [cytosol] -> Ethylmalonic Acid [extracellular]
   Evidence: PMID 500826, 8283379, 22133302, 8725270 Closed in the default model.

3283. Transport of Hexanoyl-Glycine
   Hexanoyl-Glycine [cytosol] -> Hexanoyl-Glycine [extracellular]
   Evidence: PMID 500826, 8283379, 22133302, 8725270 Closed in the default model.

3284. Transport of Methyl-Succinate
   Methyl-Succinate [cytosol] -> Methyl-Succinate [extracellular]
   Evidence: PMID 8799296, 2094705 Closed in the default model.

3285. Transport of Suberyl-Glycine
   Suberyl-Glycine [cytosol] -> Suberyl-Glycine [extracellular]
   Evidence: PMID 2775902, 947635 Closed in the default model.

3286. Transport of 4-Hydroxy-Butyrate, Mitochondrial
   4-Hydroxy-Butyrate [mitochondria] -> 4-Hydroxy-Butyrate [cytosol]
   Evidence: PMID 9553943, 3126356

3287. Transport of 4-Hydroxy-Butyrate, Extracellular
   4-Hydroxy-Butyrate [cytosol] -> 4-Hydroxy-Butyrate [extracellular]
   Evidence: PMID 9553943, 3126356

3288. 1-Alkyl 2-Acylglycerol 3-Phosphocholine Transport, EC 3.6.3.44, 3.6.3.1
   1-alkyl-2-lysoglycerol-3-phosphocholine [cytosol] + ATP [cytosol] + H2O [cytosol] -> 1-alkyl-2-lysoglycerol-3-phosphocholine [extracellular] + ADP [cytosol] + H+ [cytosol] + Pi [cytosol]
   Genes: ABCB4 or ATP8B1 or ATP8B2 or ABCA1 or ATP10A
   Evidence: PMID 9070263, 11355874, 25947375 Closed in the default model.

3289. Transport of 1-Alkyl 2-Acteylglycerol 3-Phosphocholine, EC 3.6.3.44, 3.6.3.1
   2-acetyl-1-alkyl-sn-glycero-3-phosphocholine [cytosol] + ATP [cytosol] + H2O [cytosol] -> 2-acetyl-1-alkyl-sn-glycero-3-phosphocholine [extracellular] + ADP [cytosol] + H+ [cytosol] + Pi [cytosol]
   Genes: ABCB4 or ATP8B1 or ATP8B2 or ABCA1 or ATP10A
   Evidence: PMID 9070263, 11355874, 25947375 Closed in the default model.

3290. Transport of Sphingomyeline
   SM pool [cytosol] -> SM pool [extracellular] Closed in the default model.

3291. Extracellular Transport of Digalactosylceramidesulfate, Active Transport, EC 3.6.3.44
   ATP [cytosol] + digalactosylceramidesulfate [cytosol] + H2O [cytosol] -> ADP [cytosol] + digalactosylceramidesulfate [extracellular] + H+ [cytosol] + Pi [cytosol]
   Genes: ABCB1 or ABCC1 Closed in the default model.

3292. Extracellular Transport of Sphingomyeline, Active Transport, EC 3.6.3.44
   ATP [cytosol] + H2O [cytosol] + SM pool [cytosol] -> ADP [cytosol] + H+ [cytosol] + Pi [cytosol] + SM pool [extracellular]
   Genes: ABCB1 or ABCC1

3293. Transport of 2-Hydroxy-Glutarate, Extracellular
   2-Hydroxy-Glutarate [cytosol] -> 2-Hydroxy-Glutarate [extracellular]
   Evidence: PMID 16573641 Closed in the default model.

3294. Transport of Glutarate, Extracellular
   Glutarate [cytosol] -> Glutarate [extracellular] Closed in the default model.

3295. Transport of 7Z, 10Z-Hexadecadienoic Acid into Cytosol
   7Z,10Z-Hexadecadienoic Acid [mitochondria] + H+ [inner mitochondria] -> H+ [mitochondria] + 7Z,10Z-Hexadecadienoic Acid [cytosol]
   Genes: UCP1
   Evidence: PMID 20388489, 18628202, 11446442, 10428973 Closed in the default model.

3296. Transport of 7Z, 10Z-Hexadecadienoic Acid into Extracellular Space
   ATP [cytosol] + H2O [cytosol] + 7Z,10Z-Hexadecadienoic Acid [cytosol] -> ADP [cytosol] + H+ [cytosol] + Pi [cytosol] + 7Z,10Z-Hexadecadienoic Acid [extracellular]
   Evidence: PMID 24653705, 9831619, 5555776, 23104810 Closed in the default model.

3297. Transport of 7, 10, 13-Hexadecatrienoic Acid into Cytosol
   (Z,Z,Z)-7,10,13-Hexadecatrienoic Acid [mitochondria] + H+ [inner mitochondria] -> H+ [mitochondria] + (Z,Z,Z)-7,10,13-Hexadecatrienoic Acid [cytosol]
   Genes: UCP1
   Evidence: PMID 20388489, 18628202, 11446442, 10428973 Closed in the default model.

3298. Transport of 7, 10, 13-Hexadecatrienoic Acid into Extracellular Space
   ATP [cytosol] + H2O [cytosol] + (Z,Z,Z)-7,10,13-Hexadecatrienoic Acid [cytosol] -> ADP [cytosol] + H+ [cytosol] + Pi [cytosol] + (Z,Z,Z)-7,10,13-Hexadecatrienoic Acid [extracellular]
   Evidence: PMID 24653705, 9831619, 5555776, 23104810 Closed in the default model.

3299. Transport of Trans-Delta-2-Heptadecanoic Acid, Mitochondrial
   Trans-Delta-2-Heptadecanoic Acid [mitochondria] + H+ [inner mitochondria] -> H+ [mitochondria] + Trans-Delta-2-Heptadecanoic Acid [cytosol]
   Genes: UCP1
   Evidence: PMID 20388489, 18628202, 11446442, 10428973 Closed in the default model.

3300. Transport of Trans-Delta-2-Heptadecanoic Acid, Extracellular
   ATP [cytosol] + H2O [cytosol] + Trans-Delta-2-Heptadecanoic Acid [cytosol] -> ADP [cytosol] + H+ [cytosol] + Pi [cytosol] + Trans-Delta-2-Heptadecanoic Acid [extracellular]
   Evidence: PMID 24653705, 9831619, 5555776, 23104810 Closed in the default model.

3301. Transport of Trans, Cis, Cis-2, 11, 14-Eicosatrienoic Acid
   ATP [cytosol] + H2O [cytosol] + Trans,Cis,Cis-2,11,14-Eicosatrienoic Acid [cytosol] -> ADP [cytosol] + H+ [cytosol] + Pi [cytosol] + Trans,Cis,Cis-2,11,14-Eicosatrienoic Acid [extracellular] Closed in the default model.

3302. Transport of 5, 8, 11, 14, 17-Eicosapentenoic Acid, Mitochondrial
   5,8,11,14,17-Eicosapentenoic Acid [mitochondria] + H+ [inner mitochondria] -> H+ [mitochondria] + 5,8,11,14,17-Eicosapentenoic Acid [cytosol]
   Genes: UCP1
   Evidence: PMID 20388489, 18628202, 11446442, 10428973 Closed in the default model.

3303. Transport of 5, 8, 11, 14, 17-Eicosapentenoic Acid, Extracellular Space
   ATP [cytosol] + H2O [cytosol] + 5,8,11,14,17-Eicosapentenoic Acid [cytosol] -> ADP [cytosol] + H+ [cytosol] + Pi [cytosol] + 5,8,11,14,17-Eicosapentenoic Acid [extracellular]
   Evidence: PMID 24653705, 9831619, 5555776, 23104810 Closed in the default model.

3304. Transport of Androst-4-Ene-3, 17-Dione, Extracellular
   4-androstene-3,17-dione [cytosol] + ATP [cytosol] + H2O [cytosol] -> ADP [cytosol] + H+ [cytosol] + Pi [cytosol] + 4-androstene-3,17-dione [extracellular]
   Genes: ABCB1
   Evidence: PMID 15290871

3305. Transport of 5Alpha-Androstane-3Alpha, 17Beta-Diol, Extracellular
   5alpha-androstane-3alpha,17beta-diol [cytosol] + ATP [cytosol] + H2O [cytosol] -> ADP [cytosol] + H+ [cytosol] + Pi [cytosol] + 5alpha-androstane-3alpha,17beta-diol [extracellular]
   Genes: ABCB1
   Evidence: PMID 15290871

3306. Transport of 2-Hydroxyestradiol-17Beta, Extracellular
   2-hydroxyestradiol-17beta [cytosol] + ATP [cytosol] + H2O [cytosol] -> ADP [cytosol] + H+ [cytosol] + Pi [cytosol] + 2-hydroxyestradiol-17beta [extracellular]
   Genes: ABCB1
   Evidence: PMID 15290871 Closed in the default model.

3307. Transport of 2-Methoxyestrone, Extracellular
   2-methoxyestrone [cytosol] + ATP [cytosol] + H2O [cytosol] -> ADP [cytosol] + H+ [cytosol] + Pi [cytosol] + 2-methoxyestrone [extracellular]
   Genes: ABCB1
   Evidence: PMID 15290871 Closed in the default model.

3308. Transport of 2-Methoxyestradiol-17Beta, Extracellular
   2-methoxyestradiol-17beta [cytosol] + ATP [cytosol] + H2O [cytosol] -> ADP [cytosol] + H+ [cytosol] + Pi [cytosol] + 2-methoxyestradiol-17beta [extracellular]
   Genes: ABCB1
   Evidence: PMID 15290871

3309. Transport of 21-Hydroxyallopregnanolone, Extracellular
   21-hydroxyallopregnanolone [cytosol] + ATP [cytosol] + H2O [cytosol] -> ADP [cytosol] + H+ [cytosol] + Pi [cytosol] + 21-hydroxyallopregnanolone [extracellular]
   Genes: ABCB1
   Evidence: PMID 15290871

3310. Transport of 11-Deoxycortisol, Extracellular
   11-deoxycortisol [cytosol] + ATP [cytosol] + H2O [cytosol] -> ADP [cytosol] + H+ [cytosol] + Pi [cytosol] + 11-deoxycortisol [extracellular]
   Genes: ABCB1
   Evidence: PMID 15290871

3311. Transport of 11-Deoxycorticosterone, Extracellular
   11-deoxycorticosterone [cytosol] + ATP [cytosol] + H2O [cytosol] -> ADP [cytosol] + H+ [cytosol] + Pi [cytosol] + 11-deoxycorticosterone [extracellular]
   Genes: ABCB1
   Evidence: PMID 15290871

3312. Transport of Pregnenolone, Extracellular
   ATP [cytosol] + H2O [cytosol] + pregnenolone [cytosol] -> ADP [cytosol] + H+ [cytosol] + Pi [cytosol] + pregnenolone [extracellular]
   Genes: ABCB1
   Evidence: PMID 15290871

3313. Transport of Allopregnanolone, Extracellular
   allopregnanolone [cytosol] + ATP [cytosol] + H2O [cytosol] -> ADP [cytosol] + H+ [cytosol] + Pi [cytosol] + allopregnanolone [extracellular]
   Genes: ABCB1
   Evidence: PMID 15290871

3314. Transport of 17Alpha-Hydroxyprogesterone, Extracellular
   17alpha-hydroxyprogesterone [cytosol] + ATP [cytosol] + H2O [cytosol] -> ADP [cytosol] + H+ [cytosol] + Pi [cytosol] + 17alpha-hydroxyprogesterone [extracellular]
   Genes: ABCB1
   Evidence: PMID 15290871

3315. Transport of 17Alpha-Hydroxypregnenolone, Extracellular
   17alpha-hydroxypregnenolone [cytosol] + ATP [cytosol] + H2O [cytosol] -> ADP [cytosol] + H+ [cytosol] + Pi [cytosol] + 17alpha-hydroxypregnenolone [extracellular]
   Genes: ABCB1
   Evidence: PMID 15290871

3316. Transport of 5Alpha-Pregnane-3, 20-Dione, Extracellular
   5alpha-pregnane-3,20-dione [cytosol] + ATP [cytosol] + H2O [cytosol] -> ADP [cytosol] + H+ [cytosol] + Pi [cytosol] + 5alpha-pregnane-3,20-dione [extracellular]
   Genes: ABCB1
   Evidence: PMID 15290871

3317. Transport of Pregnenolone Sulfate, Extracellular
   ATP [cytosol] + H2O [cytosol] + pregnenolone sulfate [cytosol] -> ADP [cytosol] + H+ [cytosol] + Pi [cytosol] + pregnenolone sulfate [extracellular]
   Genes: ABCB1
   Evidence: PMID 15290871

3318. Transport of 17Alpha-Hydroxypregnenolone Sulfate, Extracellular
   17alpha-hydroxypregnenolone sulfate [cytosol] + ATP [cytosol] + H2O [cytosol] -> ADP [cytosol] + H+ [cytosol] + Pi [cytosol] + 17alpha-hydroxypregnenolone sulfate [extracellular]
   Genes: ABCB1
   Evidence: PMID 15290871

3319. Transport (ATP-Dependent) into Extracellular Space, EC 3.6.3.44
   4-hydroxy-2-nonenal [cytosol] + ATP [cytosol] + H2O [cytosol] -> ADP [cytosol] + H+ [cytosol] + Pi [cytosol] + 4-hydroxy-2-nonenal [extracellular]
   Genes: ABCC1
   Evidence: PMID 17121932

3320. Transport by Glut-5 Transporter into Extracellular Space
   D-glucarate [extracellular] -> D-glucarate [cytosol]
   Genes: SLC2A5
   Evidence: PMID 23084044 Closed in the default model.

3321. 2-Hydroxyphenylacetate Proton Symport, Cytosol, EC 3.6.3.44
   2-hydroxyphenylacetate [cytosol] + H+ [cytosol] <-> H+ [extracellular] + 2-hydroxyphenylacetate [extracellular]
   Genes: SLC16A1
   Evidence: PMID 15686408

3322. N (8)-Acetylspermidinium Transport, Cytosol
   N8-acetylspermidine [cytosol] <-> N8-acetylspermidine [extracellular]
   Genes: SLC22A1
   Evidence: PMID 23851697

3323. Facilitated Diffusion Through Uniport Oct1 into Extracellular Space, EC 3.6.3.44
   N-methylhistamine [cytosol] -> N-methylhistamine [extracellular]
   Genes: SLC22A3
   Evidence: PMID 12883891, 16648665 Closed in the default model.

3324. Facilitated Diffusion Through Uniport Oct2 into Extracellular Space
   N-methylsalsolinol [cytosol] -> N-methylsalsolinol [extracellular]
   Genes: SLC22A2
   Evidence: PMID 17460754 Closed in the default model.

3325. Transport by Pmat Transporter into Extracellular Space, EC 3.6.3.44
   H+ [cytosol] + N-methylsalsolinol [cytosol] <-> H+ [extracellular] + N-methylsalsolinol [extracellular]
   Genes: SLC29A4
   Evidence: PMID 26376205

3326. Facilitated Diffusion Through Uniport Oct2 into Extracellular Space, EC 3.6.3.44
   salsolinol [cytosol] <-> salsolinol [extracellular]
   Genes: SLC22A2
   Evidence: PMID 17460754

3327. Transport by Monocarboxylate Transporter-2 into Extracellular Space
   H+ [extracellular] + 2-oxobutyrate [extracellular] <-> 2-oxobutyrate [cytosol] + H+ [cytosol]
   Genes: SLC16A7
   Evidence: PMID 9786900, 17502341

3328. MAR05348
   2-oxobutyrate [cytosol] + H+ [cytosol] -> 2-oxobutyrate [mitochondria] + H+ [mitochondria]
   Genes: SLC16A8 or SLC16A6 or SLC16A7 or SLC16A3 or SLC16A1 or SLC16A4 or SLC16A5
   Evidence: PMID 12107270, 12739169, 12829793, 17245649, 18375207, 8476015, 8557697, 9786900

3329. MAR05349
   2-oxobutyrate [mitochondria] + H+ [inner mitochondria] -> 2-oxobutyrate [cytosol] + H+ [mitochondria]
   Genes: SLC16A8 or SLC16A6 or SLC16A7 or SLC16A3 or SLC16A1 or SLC16A4 or SLC16A5
   Evidence: PMID 17603022, 6240978, 7876265 Closed in the default model.

3330. Transport by ABCg2 into Extracellular Space, EC 3.6.3.44
   ATP [cytosol] + H2O [cytosol] + protoporphyrin [cytosol] -> ADP [cytosol] + H+ [cytosol] + Pi [cytosol] + protoporphyrin [extracellular]
   Genes: ABCG2
   Evidence: PMID 20705604

3331. Tyraminium Proton Symport, Cytosol, EC 3.6.3.44
   H+ [cytosol] + tyramine [cytosol] <-> H+ [extracellular] + tyramine [extracellular]
   Genes: SLC29A4
   Evidence: PMID 16099839

3332. Tryptaminium Transport, Cytosol
   H+ [cytosol] + tryptamine [cytosol] -> H+ [extracellular] + tryptamine [extracellular]
   Genes: SLC29A4
   Evidence: PMID 16099839, 22396231 Closed in the default model.

3333. Transport in via Sodium Symport into Extracellular Space
   Na+ [extracellular] + selenomethionine [extracellular] -> Na+ [cytosol] + selenomethionine [cytosol]
   Genes: (CLTRN and SLC6A19) or (ACE2 and SLC6A19) or SLC38A1 or SLC38A2 or SLC22A5 or SLC6A14
   Evidence: PMID 2723818 Closed in the default model.

3334. Assumed Passive Diffusion into Extracellular Space
   selenomethionine [extracellular] <-> selenomethionine [cytosol]

3335. Transport (ATP-Dependent) into Extracellular Space
   5(S)-HEPE [cytosol] + ATP [cytosol] + H2O [cytosol] -> ADP [cytosol] + H+ [cytosol] + Pi [cytosol] + 5(S)-HEPE [extracellular]
   Genes: ABCC1 or ABCC4
   Evidence: PMID 18353444, 23945567

3336. Transport (ATP-Dependent) into Extracellular Space, EC 3.6.3.44
   5,15-DiHETE [cytosol] + ATP [cytosol] + H2O [cytosol] -> ADP [cytosol] + H+ [cytosol] + Pi [cytosol] + 5,15-DiHETE [extracellular]
   Genes: ABCC1 or ABCC4
   Evidence: PMID 18353444, 23945567

3337. Transport (ATP-Dependent) into Extracellular Space
   15-deoxy-prostaglandin J2 [cytosol] + ATP [cytosol] + H2O [cytosol] -> ADP [cytosol] + H+ [cytosol] + Pi [cytosol] + 15-deoxy-prostaglandin J2 [extracellular]
   Genes: ABCC1 or ABCC4
   Evidence: PMID 12835412, 18353444 Closed in the default model.

3338. Transport (ATP-Dependent) into Extracellular Space, EC 3.6.3.44
   11-dehydro-thromboxane B2 [cytosol] + ATP [cytosol] + H2O [cytosol] -> ADP [cytosol] + H+ [cytosol] + Pi [cytosol] + 11-dehydro-thromboxane B2 [extracellular]
   Genes: ABCC1 or ABCC4
   Evidence: PMID 12835412, 18353444

3339. Transport by Ent1/Ent2 into Extracellular Space
   quinonoid dihydrobiopterin [extracellular] <-> quinonoid dihydrobiopterin [cytosol]
   Genes: SLC29A1 or SLC29A2
   Evidence: PMID 20956085

3340. Export Mediated by ATP Binding Cassette (ABC) Transporters, EC 3.6.3.44
   ATP [cytosol] + H2O [cytosol] + sphingosine-1-phosphate [cytosol] -> ADP [cytosol] + H+ [cytosol] + Pi [cytosol] + sphingosine-1-phosphate [extracellular]
   Genes: ABCC1 or ABCA1 Closed in the default model.

3341. Tyraminium Transport, Cytosol, EC 3.6.3.44
   tyramine [cytosol] -> tyramine [extracellular]
   Genes: SLC22A2 or SLC22A3 or SLC22A1
   Evidence: PMID 16722235 Closed in the default model.

3342. Facilitated Diffusion Through Uniport Octs Transporters into Extracellular Space
   1,3-diaminopropane [cytosol] <-> 1,3-diaminopropane [extracellular]
   Genes: SLC22A2 or SLC22A3 or SLC22A1
   Evidence: PMID 23458604, 21128598

3343. (3, 4-Dihydroxyphenyl)Acetate (Dopac) Transport, Cytosol
   3,4-dihydroxyphenylacetate [cytosol] <-> 3,4-dihydroxyphenylacetate [extracellular]
   Genes: SLC22A8 or SLC22A6
   Evidence: PMID 14737013

3344. 3, 4-Dihydroxymandelate Transport, Cytosol
   3,4-dihydroxymandelate [cytosol] <-> 3,4-dihydroxymandelate [extracellular]
   Genes: SLC22A8 or SLC22A6
   Evidence: PMID 14737013

3345. 5-Methoxytryptophol Transport, Cytosol
   5-methoxytryptophol [cytosol] <-> 5-methoxytryptophol [extracellular]
   Genes: SLC22A8 or SLC22A6
   Evidence: PMID 14737013

3346. Transport of Isobutyrylglycine into Cytosol
   isobutyrylglycine [mitochondria] -> isobutyrylglycine [cytosol]
   Evidence: PMID 20836999

3347. Transport of Isobutyrylglycine into Extracellular Space, EC 3.1.2.2
   isobutyrylglycine [cytosol] -> isobutyrylglycine [extracellular]
   Evidence: PMID 20836999

3348. Transport of N-Acetyl-L-Cysteine into Cytosol
   N-acetyl-L-cysteine [mitochondria] <-> N-acetyl-L-cysteine [cytosol]

3349. Transport of N-Acetyl-L-Cysteine into Extracellular Space
   N-acetyl-L-cysteine [cytosol] <-> N-acetyl-L-cysteine [extracellular]

3350. Transport of Trans-4-Coumarate, Mitochondrial
   4-coumarate [mitochondria] <-> 4-coumarate [cytosol]

3351. Transport of 4-Hydroxybenzoate, Extracellular Space
   4-hydroxybenzoate [cytosol] -> 4-hydroxybenzoate [extracellular]

3352. Transport of Succinic Semialdehyde, Mitochondrial
   succinate semialdehyde [mitochondria] -> succinate semialdehyde [cytosol] Closed in the default model.

3353. Transport of Succinic Semialdehyde, Extracellular Space, EC 3.1.2.2
   succinate semialdehyde [cytosol] -> succinate semialdehyde [extracellular] Closed in the default model.

3354. Transport of 15(R)-HEPE, Endoplasmatic Reticulum, Active Transport
   15(R)-HEPE [endoplasmic reticulum] + ATP [endoplasmic reticulum] + H2O [endoplasmic reticulum] -> 15(R)-HEPE [cytosol] + ADP [endoplasmic reticulum] + H+ [endoplasmic reticulum] + Pi [endoplasmic reticulum]
   Evidence: PMID 24653705, 9831619, 5555776, 23104810 Closed in the default model.

3355. Transport of 15(R)-HEPE, Extracellular Space, Active Transport, EC 3.1.2.2
   15(R)-HEPE [cytosol] + ATP [cytosol] + H2O [cytosol] -> ADP [cytosol] + H+ [cytosol] + Pi [cytosol] + 15(R)-HEPE [extracellular]
   Evidence: PMID 24653705, 9831619, 5555776, 23104810

3356. Transport of Succinic Semialdehyde, Mitochondrial
   ecgonine-methyl ester [endoplasmic reticulum] -> ecgonine-methyl ester [cytosol] Closed in the default model.

3357. Transport of Succinic Semialdehyde, Extracellular Space
   ecgonine-methyl ester [cytosol] <-> ecgonine-methyl ester [extracellular]

3358. Transport of 12 Hydroxy Arachidonic Acid, Endoplasmatic Reticulum, Active Transport
   12-hydroxy-arachidonate [endoplasmic reticulum] + ATP [endoplasmic reticulum] + H2O [endoplasmic reticulum] -> ADP [endoplasmic reticulum] + H+ [endoplasmic reticulum] + Pi [endoplasmic reticulum] + 12-hydroxy-arachidonate [cytosol]
   Evidence: PMID 9831619, 5555776, 23104810

3359. Transport of 12 Hydroxy Arachidonic Acid, Extracellular Space, Active Transport
   ATP [cytosol] + H2O [cytosol] + 12-hydroxy-arachidonate [cytosol] -> ADP [cytosol] + H+ [cytosol] + Pi [cytosol] + 12-hydroxy-arachidonate [extracellular]
   Evidence: PMID 9831619, 5555776, 23104810

3360. Transport of 18 Hydroxy Arachidonic Acid, Endoplasmatic Reticulum, Active Transport
   18-hydroxy-arachidonate [endoplasmic reticulum] + ATP [endoplasmic reticulum] + H2O [endoplasmic reticulum] -> ADP [endoplasmic reticulum] + H+ [endoplasmic reticulum] + Pi [endoplasmic reticulum] + 18-hydroxy-arachidonate [cytosol]
   Evidence: PMID 9831619, 5555776, 23104810

3361. Transport of 18 Hydroxy Arachidonic Acid, Extracellular Space, Active Transport
   ATP [cytosol] + H2O [cytosol] + 18-hydroxy-arachidonate [cytosol] -> ADP [cytosol] + H+ [cytosol] + Pi [cytosol] + 18-hydroxy-arachidonate [extracellular]
   Evidence: PMID 9831619, 5555776, 23104810

3362. Transport of Squalene, Endoplasmatic Reticulum, within Chylomicron
   squalene [endoplasmic reticulum] -> squalene [cytosol]
   Evidence: PMID 10998465 Closed in the default model.

3363. Transport of Squalene, Extracellular Space, within Chylomicron
   squalene [cytosol] -> squalene [extracellular]
   Evidence: PMID 10998465

3364. Transport of 5-Guanidino-2-Oxopentanoic Acid, Peroxisomal
   5-guanidino-2-oxopentanoate [peroxisome] <-> 5-guanidino-2-oxopentanoate [cytosol]

3365. Transport of 5-Guanidino-2-Oxopentanoic Acid, Extracellular
   5-guanidino-2-oxopentanoate [cytosol] <-> 5-guanidino-2-oxopentanoate [extracellular]

3366. Transport of 3Beta-Hydroxyandrost-5-En-17-One
   ATP [cytosol] + dehydroepiandrosterone [cytosol] + H2O [cytosol] -> ADP [cytosol] + H+ [cytosol] + Pi [cytosol] + dehydroepiandrosterone [extracellular]
   Evidence: PMID 15448171

Subsystem: Transport reactions